De Novo Triacylglycerol Biosynthesis TG(i-21:0/i-13:0/a-15:0) (SMP0041273, PW042177)

Organism: Homo sapiens
Category: Metabolite Pathway / Metabolic

Description:
A triglyceride (TG, triacylglycerol, TAG, or triacylglyceride) is an ester derived from glycerol and three fatty acids. Triglycerides are the main constituents of body fat in humans and other animals, as well as vegetable fat. They are also present in the blood to enable the bidirectional transference of adipose fat and blood glucose from the liver, and are a major component of human skin oils. (Wikipedia) De novo biosynthesis of triglycerides is also known as the phosphatidic acid pathway, and it is mainly associated with the liver and adipose tissue. All membrane-localized enzymes are coloured dark green in the image. First, dihydroxyacetone phosphate (or glycerone phosphate) from glycolysis is used by the cytosolic enzyme glycerol-3-phosphate dehydrogenase [NAD(+)] to synthesize sn-glycerol 3-phosphate. Second, the mitochondrial outer membrane enzyme glycerol-3-phosphate acyltransferase esterifies an acyl-group to the sn-1 position of sn-glycerol 3-phosphate to form 1-acyl-sn-glycerol 3-phosphate (lysophosphatidic acid or LPA). The next three steps are localized to the endoplasmic reticulum membrane. The enzyme 1-acyl-sn-glycerol-3-phosphate acyltransferase converts LPA into phosphatidic acid (1,2-diacyl-sn-glycerol 3-phosphate) by esterifying an acyl-group to the sn-2 position of the glycerol backbone. Next, magnesium-dependent phosphatidate phosphatase catalyzes the conversion of phosphatidic acid into diacylglycerol. Last, the enzyme diacylglycerol O-acyltransferase synthesizes triacylglycerol from diacylglycerol and a fatty acyl-CoA.

Steps:
1. NADH + Dihydroxyacetone phosphate + Hydrogen Ion => NAD + Glycerol 3-phosphate; enzyme: Glycerol-3-phosphate dehydrogenase [NAD(+)], cytoplasmic (GPD1)
2. Isoheneicosanoyl-CoA + Glycerol 3-phosphate => Coenzyme A + LPA(i-21:0/0:0); enzyme: Glycerol-3-phosphate acyltransferase 1, mitochondrial (GPAM)
3. LPA(i-21:0/0:0) + Isotridecanoyl-CoA => Coenzyme A + PA(i-21:0/i-13:0); enzyme: 1-acyl-sn-glycerol-3-phosphate acyltransferase alpha (AGPAT1)
4. PA(i-21:0/i-13:0) + Water => DG(i-21:0/i-13:0/0:0) + Phosphate; enzyme: Phosphatidate phosphatase LPIN1 (LPIN1)
5. Anteisopentadecanoyl-CoA + DG(i-21:0/i-13:0/0:0) => Coenzyme A + TG(i-21:0/i-13:0/a-15:0); enzyme: Diacylglycerol O-acyltransferase 1 (DGAT1)

Linked pathways:
Glycolysis via Dihydroxyacetone phosphate

Proteins:
Glycerol-3-phosphate acyltransferase 1, mitochondrial (GPAM, Q9HCL2); Glycerol-3-phosphate dehydrogenase [NAD(+)], cytoplasmic (GPD1, P21695); 1-acyl-sn-glycerol-3-phosphate acyltransferase alpha (AGPAT1, Q99943); Diacylglycerol O-acyltransferase 1 (DGAT1, O75907); Phosphatidate phosphatase LPIN1 (LPIN1, Q14693)

Metabolites:
Anteisopentadecanoyl-CoA; Coenzyme A; DG(i-21:0/i-13:0/0:0); Dihydroxyacetone phosphate; Glycerol 3-phosphate; Hydrogen Ion; Isoheneicosanoyl-CoA; Isotridecanoyl-CoA; LPA(i-21:0/0:0); NAD; NADH; PA(i-21:0/i-13:0); Phosphate; TG(i-21:0/i-13:0/a-15:0); Water

References:
PMID 18238778, PMID 21873652, PMID 16214399, PMID 8944226, PMID 24549054, PMID 7772607, PMID 14702039, PMID 17974005